Arginine and proline metabolism in Bacteroides sp. CAG:530
Subsystem of 1262741.0 (lanl/friendlyNets), a genome-scale metabolic model of Bacteroides sp. CAG:530. It holds 17 reactions and 13 genes.
The model file names no subsystems; reactions are grouped by the subsystem or pathway that their identifiers have in BiGG, VMH, KEGG or MetaCyc, so a group may be only a fragment of its pathway.

1. ATP:L-glutamate 5-phosphotransferase, EC 2.7.2.11
   L-Glutamate + ATP → L-Glutamyl 5-phosphate + ADP  (cytosol)
   Genes: CDA76242.1

2. L-glutamate-5-semialdehyde:NADP+ 5-oxidoreductase (phosphorylating), EC 1.2.1.41
   NADPH + H+ + L-Glutamyl 5-phosphate → L-Glutamate5-semialdehyde + NADP + Phosphate  (cytosol)
   Genes: CDA76243.1

3. L-glutamate 5-semialdehyde dehydratase (spontaneous)
   L-Glutamate5-semialdehyde → H2O + H+ + 1-Pyrroline-5-carboxylate  (cytosol)

4. L-Proline:NADP+ 5-oxidoreductase, EC 1.5.1.2
   NADP + L-Proline ⇌ 1-Pyrroline-5-carboxylate + NADPH + 2 H+  (cytosol)
   Genes: CDA78103.1

5. L-Proline:NAD+ 5-oxidoreductase, EC 1.5.1.2
   NAD + L-Proline ⇌ NADH + 2 H+ + 1-Pyrroline-5-carboxylate  (cytosol)
   Genes: CDA78103.1

6. L-Ornithine:2-oxo-acid aminotransferase, EC 2.6.1.13
   L-Glutamate + L-Glutamate5-semialdehyde → 2-Oxoglutarate + Ornithine  (cytosol)

7. Carbamoyl-phosphate:L-ornithine carbamoyltransferase, EC 2.1.3.3
   Ornithine + Carbamoylphosphate → Phosphate + H+ + Citrulline  (cytosol)
   Genes: CDA75392.1

8. Acetyl-CoA:L-glutamate N-acetyltransferase, EC 2.3.1.1
   Acetyl-CoA + L-Glutamate → N-Acetyl-L-glutamate + CoA + H+  (cytosol)
   Genes: CDA75552.1

9. carbamoyl-phosphate:N2-succinyl-L-ornithine carbamoyltransferase, EC 2.1.3.11
   Carbamoylphosphate + N2-Succinyl-L-ornithine + H+ → N-Succinyl-L-citrulline + Phosphate  (cytosol)
   Genes: CDA77059.1

10. 4-Guanidinobutanamide amidohydrolase, EC 3.5.1.4
   4-Guanidinobutanamide + H2O → 4-Guanidinobutanoate + NH3  (cytosol)
   Genes: CDA77521.1

11. L-arginine carboxy-lyase (agmatine-forming), EC 4.1.1.19
   L-Arginine + H+ → Agmatine + CO2  (cytosol)
   Genes: CDA77293.1

12. Agmatine iminohydrolase, EC 3.5.3.12
   H2O + Agmatine → NH3 + N-Carbamoylputrescine  (cytosol)
   Genes: CDA77519.1

13. N-Carbamoylputrescine amidohydrolase, EC 3.5.1.53
   N-Carbamoylputrescine + H2O + 2 H+ → CO2 + NH3 + Putrescine  (cytosol)
   Genes: CDA77521.1

14. carboxyspermidine:NADP+ oxidoreductase, EC 1.5.1.-, 1.5.1.43
   NADPH + H+ + Putrescine + L-Aspartate4-semialdehyde ⇌ H2O + NADP + (2S)-2-amino-5-[(3-aminopropyl)amino]pentanoate  (cytosol)
   Genes: CDA75781.1

15. carboxyspermidine carboxy-lyase (spermidine-forming), EC 4.1.1.-, 4.1.1.96
   (2S)-2-amino-5-[(3-aminopropyl)amino]pentanoate + H+ → CO2 + Spermidine  (cytosol)
   Genes: CDA77881.1

16. L-Arginine amidinohydrolase, EC 3.5.3.1
   H2O + L-Arginine → Urea + Ornithine  (cytosol)
   Genes: CDA75587.1

17. N-acetyl-L-glutamate-5-semialdehyde:NADP+ 5-oxidoreductase (phosphrylating), EC 1.2.1.38
   n-acetylglutamyl-phosphate + NADPH + H+ → 2-Acetamido-5-oxopentanoate + NADP + Phosphate  (cytosol)
   Genes: CDA77135.1